One subsystem of AGORA 1.03 Bartonella quintana Toulouse, a genome-scale metabolic model of Bartonella quintana Toulouse: 4 reactions and 3 genes.

1. Adenosylhomocysteinase
   S-Adenosyl-L-homocysteine + Water <-> Adenosine + L-homocysteine  (cytosol)
   Genes: 283165.6.peg.37

2. Methionine Synthase, EC 2.1.1.13
   5-Methyltetrahydrofolate + L-homocysteine -> proton + L-methionine + 5,6,7,8-Tetrahydrofolate  (cytosol)

3. Methionine Adenosyltransferase, EC 2.5.1.6
   ATP + Water + L-methionine -> S-Adenosyl-L-methionine + hydrogenphosphate + Diphosphate  (cytosol)
   Genes: 283165.6.peg.261

4. L-Serine Ammonia-Lyase Ec:4.3.1.17
   L-serine -> Ammonium + pyruvate  (cytosol)
   Genes: 283165.6.peg.855

Subsystem: Methionine and cysteine metabolism